One subsystem of S32_minglc_871_04-11-2021 (andreas-wagner-uzh/community-assembly-2022), a genome-scale metabolic model of an organism or community that the file does not name: 8 reactions.
The model file names no subsystems; reactions are grouped by the subsystem or pathway that their identifiers have in BiGG, VMH, KEGG or MetaCyc, so a group may be only a fragment of its pathway.

- 2ddg6p <=> Pyruvate + Glyceraldehyde3-phosphate in the cytosol. 2-dehydro-3-deoxy-D-gluconate-6-phosphate, no gene assigned.
- Glyceraldehyde3-phosphate + s7p <=> D-Erythrose4-phosphate + 6-O-phosphonato-beta-D-fructofuranose in the cytosol. Sedoheptulose-7-phosphate:D-glyceraldehyde-3-phosphate, no gene assigned.
- Glucosaminate => NH3 + 2ddglcn in the cytosol. 2-amino-2-deoxy-D-gluconate ammonia-lyase, no gene assigned.
- NADP + glcn <=> NADPH + H+ + 2dhguln in the cytosol. D-gluconate:NADP+ oxidoreductase, no gene assigned.
- O2 + beta-D-Glucose => H2O2 + Gluconolactone in the cytosol. beta-D-Glucose:oxygen 1-oxidoreductase, no gene assigned.
- NADP + D-Glucose <=> NADPH + H+ + Gluconolactone in the cytosol. D-glucose:NADP+ 1-oxidoreductase, no gene assigned.
- glcn => H2O + 2ddglcn in the cytosol. D-gluconate hydro-lyase, no gene assigned.
- Phosphate + D-Xylulose5-phosphate => H2O + Glyceraldehyde3-phosphate + actp in the cytosol. D-Xylulose 5-phosphate D-glyceraldehyde-3-phosphate-lyase, no gene assigned.

Subsystem: Pentose phosphate pathway